A KEGG organism pathway
Organism: Lacinutrix sp. 5H-3-7-4 (Prokaryotes > Bacteria > Bacteroidota > Lacinutrix)
The steps and any description are KEGG's general ones. This genome's genes are matched to them by orthology.
Only part of this genome's gene assignments is listed here.

Reactions
- L-Methionine => S-Adenosyl-L-methionine. Orthophosphate + Diphosphate + S-Adenosyl-L-methionine <=> ATP + L-Methionine + H2O (R00177, EC 2.5.1.6). Catalysed by S-adenosylmethionine synthetase: Lacal_0467.

This pathway is Biosynthesis of various plant secondary metabolites - Lacinutrix sp. 5H-3-7-4.
KEGG pathway lan00999
Class: Metabolism > Biosynthesis of other secondary metabolites
